A KEGG organism pathway
Organism: Clostridium felsineum DSM 793 (Prokaryotes > Bacteria > Clostridia > Clostridium)
Derived from the reference map by orthology, which does not show that the pathway is active here.

[Reactions]
* L-Glutamate => L-Glutamyl 5-phosphate. ATP + L-Glutamate <=> ADP + L-Glutamyl 5-phosphate (R00239, EC 2.7.2.11). Catalysed by glutamate 5-kinase: proB (CLAUR_033540).
* L-Glutamyl 5-phosphate => L-Glutamate 5-semialdehyde. L-Glutamate 5-semialdehyde + Orthophosphate + NADP+ <=> L-Glutamyl 5-phosphate + NADPH + H+ (R03313, EC 1.2.1.41). Catalysed by glutamate-5-semialdehyde dehydrogenase: proA (CLAUR_033530).

Name of this pathway: Carbapenem biosynthesis - Clostridium felsineum DSM 793
KEGG pathway caun00332
Class: Metabolism > Biosynthesis of other secondary metabolites
